Peptidoglycan biosynthesis in Prosthecochloris aestuarii (strain DSM 271 / SK 413)
Subsystem of Path2Models BMID000000140547, a genome-scale metabolic model of Prosthecochloris aestuarii (strain DSM 271 / SK 413). It holds 14 reactions and 24 genes.
The model assigns no subsystems; reactions are grouped by the KEGG pathway of their KEGG reaction, so a group may be only a fragment of its pathway. Arrows are two-way because the pipeline did not curate directions.

1. UDP-N-acetylmuramoyl-L-alanyl-D-glutamyl-meso-2,6-diaminoheptanedioate:D-alanyl-D-alanine ligase(ADP-forming), EC 6.3.2.10, 6.3.2.15
   H(+) + UDP-N-acetylmuramoyl-L-alanyl-D-glutamyl-6-carboxy-L-lysyl-D-alanyl-D-alanine + ADP + phosphate <=> UDP-N-acetylmuramoyl-L-alanyl-D-gamma-glutamyl-meso-2,6-diaminoheptanedioate(4-) + ATP + D-alanyl-D-alanine  (intracellular)
   Genes: Paes_2267 or MetaCyc_GHUT_2317_MONOMER

2. D-alanine:D-alanine ligase (ADP-forming), EC 6.3.2.4
   H(+) + D-alanyl-D-alanine + ADP + phosphate <=> 2 D-alanine zwitterion + ATP  (intracellular)
   Genes: Paes_1480 or MetaCyc_GHUT_1523_MONOMER

3. UDP-N-acetylmuramoyl-L-alanyl-D-glutamyl-L-lysine:alanyl-D-alanine ligase (ADP-forming), EC 6.3.2.10
   H(+) + ADP + UDP-N-acetyl-alpha-D-muramoyl-L-alanyl-gamma-D-glutamyl-L-lysyl-D-alanyl-D-alanine + phosphate <=> ATP + D-alanyl-D-alanine + UDP-N-acetylmuramoyl-L-alanyl-D-gamma-glutamyl-L-lysine(3-)  (intracellular)
   Genes: Paes_2267

4. UDP-N-acetylmuramoyl-L-alanyl-D-glutamate:(L)-meso-2,6-diaminoheptanedioate gamma-ligase (ADP-forming), EC 6.3.2.13
   H(+) + UDP-N-acetylmuramoyl-L-alanyl-D-gamma-glutamyl-meso-2,6-diaminoheptanedioate(4-) + ADP + phosphate <=> ATP + meso-2,6-diaminopimelic acid dizwitterion + UDP-N-acetylmuramoyl-L-alanyl-D-glutamate(4-)  (intracellular)
   Genes: Paes_2268 or MetaCyc_GHUT_2318_MONOMER

5. UDP-N-acetylmuramoyl-L-alanine:D-glutamate ligase(ADP-forming), EC 6.3.2.9
   H(+) + ADP + phosphate + UDP-N-acetylmuramoyl-L-alanyl-D-glutamate(4-) <=> UDP-N-acetylmuramoyl-L-alaninate(3-) + ATP + D-glutamate  (intracellular)
   Genes: Paes_2265 or MetaCyc_GHUT_2315_MONOMER

6. UDP-N-acetylmuramate:L-alanine ligase (ADP-forming), EC 6.3.2.8
   H(+) + UDP-N-acetylmuramoyl-L-alaninate(3-) + ADP + phosphate <=> ATP + L-alanine zwitterion + UDP-N-acetyl-alpha-D-muramate  (intracellular)
   Genes: Paes_2262 or MetaCyc_GHUT_2312_MONOMER

7. UDP-N-acetylmuramate:NADP+ oxidoreductase, EC 1.1.1.158
   H(+) + NADH(2-) + UDP-N-acetyl-3-O-(1-carboxylatovinyl)-alpha-D-glucosamine <=> UDP-N-acetyl-alpha-D-muramate + NAD(+)  (intracellular)
   Genes: Paes_2261 or Paes_2318 or Paes_2327

8. UDP-N-acetylmuramate:NADP+ oxidoreductase, EC 1.1.1.158
   H(+) + UDP-N-acetyl-3-O-(1-carboxylatovinyl)-alpha-D-glucosamine + NADPH <=> NADP(+) + UDP-N-acetyl-alpha-D-muramate  (intracellular)
   Genes: Paes_2261 or Paes_2318 or Paes_2327 or MetaCyc_GHUT_2311_MONOMER or MetaCyc_GHUT_2368_MONOMER or MetaCyc_GHUT_2377_MONOMER

9. undecaprenyl-diphosphate phosphohydrolase, EC 3.6.1.27
   H2O + Undecaprenyl diphosphate <=> H(+) + ditrans,octacis-undecaprenyl phosphate + phosphate  (intracellular)
   Genes: Paes_1692 or MetaCyc_GHUT_1737_MONOMER

10. UDPMurAc(oyl-L-Ala-D-gamma-Glu-L-Lys-D-Ala-D-Ala):undecaprenyl-phosphate phospho-N-acetylmuramoyl-pentapeptide-transferase, EC 2.7.8.13
   undecaprenyldiphosphonato-N-acetylmuramoyl-L-alanyl-D-gamma-glutamyl-L-lysyl-D-alanyl-D-alanine + UMP(2-) <=> UDP-N-acetyl-alpha-D-muramoyl-L-alanyl-gamma-D-glutamyl-L-lysyl-D-alanyl-D-alanine + ditrans,octacis-undecaprenyl phosphate  (intracellular)
   Genes: Paes_2266

11. UDP-N-acetylmuramoyl-L-alanyl-gamma-D-glutamyl-meso-2,6-diaminopimeloyl-D-alanyl-D-alanine:undecaprenyl-phosphate phospho-N-acetylmuramoyl-pentapeptide-transferase, EC 2.7.8.13
   UDP-N-acetylmuramoyl-L-alanyl-D-glutamyl-6-carboxy-L-lysyl-D-alanyl-D-alanine + ditrans,octacis-undecaprenyl phosphate <=> N-acetylmuramoyl-L-alanyl-D-glutamyl-meso-2,6-diaminopimelyl-D-alanyl-D-alanine-diphosphoundecaprenol + UMP(2-)  (intracellular)
   Genes: Paes_2266 or MetaCyc_GHUT_2316_MONOMER

12. UDP-N-acetyl-D-glucosamine:undecaprenyl-diphospho-N-acetylmuramoyl-L-alanyl-gamma-D-glutamyl-meso-2,6-diaminopimeloyl-D-alanyl-D-alanine 4-beta-N-acetylglucosaminlytransferase, EC 2.4.1.227
   H(+) + N-acetylmuramoyl-L-alanyl-D-glutamyl-meso-2,6-diaminopimelyl-D-alanyl-D-alanine-diphosphoundecaprenyl-N-acetylglucosamine + UDP <=> N-acetylmuramoyl-L-alanyl-D-glutamyl-meso-2,6-diaminopimelyl-D-alanyl-D-alanine-diphosphoundecaprenol + UDP-N-acetyl-alpha-D-glucosamine(2-)  (intracellular)
   Genes: Paes_2263 or MetaCyc_GHUT_2313_MONOMER

13. Phosphoenolpyruvate:UDP-N-acetyl-D-glucosamine 1-carboxyvinyl-transferase, EC 2.5.1.7
   UDP-N-acetyl-alpha-D-glucosamine(2-) + phosphoenolpyruvate <=> UDP-N-acetyl-3-O-(1-carboxylatovinyl)-alpha-D-glucosamine + phosphate  (intracellular)
   Genes: Paes_0698 or MetaCyc_GHUT_722_MONOMER

14. UDP-N-acetyl-D-glucosamine:N-acetyl-alpha-D-muramyl(oyl-L-Ala-gamma-D-Glu-L-Lys-D-Ala-D-Ala)-diphosphoundecaprenol 4-beta-N-acetylglucosaminlytransferase, EC 2.4.1.227
   H(+) + undecaprenyldiphosphonato-N-acetyl-(N-acetylglucosaminyl)muramoyl-L-alanyl-gamma-D-glutamyl-L-lysyl-D-alanyl-D-alanine + UDP <=> undecaprenyldiphosphonato-N-acetylmuramoyl-L-alanyl-D-gamma-glutamyl-L-lysyl-D-alanyl-D-alanine + UDP-N-acetyl-alpha-D-glucosamine(2-)  (intracellular)
   Genes: Paes_2263 or MetaCyc_GHUT_2313_MONOMER